Fatty acid activation in an organism or community that the file does not name
Subsystem of Renz2020 - GEM of Human alveolar macrophage with SARS-CoV-2 (MSBIDynamics/HMPV-Host-VBOF), a genome-scale metabolic model of an organism or community that the file does not name. It holds 28 reactions.
The model file names no subsystems; reactions are grouped by the subsystem or pathway that their identifiers have in BiGG, VMH, KEGG or MetaCyc, so a group may be only a fragment of its pathway.

reaction | equation | compartment | EC | gene rule | PMID
FACOAL150: Fatty-acid--CoA ligase | ATP + CoA + Pentadecanoate C150 C15H29O2 <-> AMP + Diphosphate + Pentadecanoyl Coenzyme A | cytoplasm | - | - | -
FACOAL161: Fatty acid  CoA ligase  hexadecenoate | ATP + CoA + Hexadecenoate (n-C16:1) <-> AMP + Hexadecenoyl-CoA (n-C16:1CoA) + Diphosphate | cytoplasm | - | - | -
FACOAL170: Fatty-acid--CoA ligase | ATP + CoA + Heptadecanoate C170 <-> AMP + Heptadecanoyl coa + Diphosphate | cytoplasm | - | - | -
FACOAL1812: Fatty-acid--CoA ligase | ATP + CoA + Vaccenic acid <-> AMP + Diphosphate + Vaccenyl coenzyme A | cytoplasm | - | - | -
FACOAL1813: Fatty-acid--CoA ligase | ATP + CoA + Elaidic acid <-> AMP + Trans-Octadec-2-enoyl-CoA + Diphosphate | cytoplasm | - | - | -
FACOAL1821: Linoleic acid:CoA ligase (AMP-forming) | ATP + CoA + Linoleic acid (all cis C18:2) n-6 <-> AMP + Linoleic coenzyme A + Diphosphate | cytoplasm | 6.2.1.3 | - | -
FACOAL1822: Fatty-acid--CoA ligase | ATP + CoA + Linoelaidic acid (all trans C18:2) <-> AMP + Linoelaidyl coenzyme A + Diphosphate | cytoplasm | - | - | -
FACOAL1831: Gamma-Linolenic acid:CoA ligase (AMP-forming) | ATP + CoA + Gamma-linolenic acid <-> AMP + Gamma-linolenoyl-CoA + Diphosphate | cytoplasm | - | - | -
FACOAL1832: Alpha-Linolenic acid:CoA ligase (AMP-forming) | ATP + CoA + Alpha-Linolenic acid, C18:3, n-3 <-> AMP + Alpha-Linolenoyl-CoA + Diphosphate | cytoplasm | 6.2.1.3 | - | -
FACOAL184: Fatty-acid--CoA ligase | ATP + CoA + Stearidonic acid C18:4, n-3 <-> AMP + Diphosphate + Stearidonyl coenzyme A | cytoplasm | - | - | -
FACOAL191: Fatty-acid--CoA ligase | ATP + CoA + Pristanic acid -> AMP + Diphosphate + Pristanoyl-CoA; 2,6,10,14-tetramethylpentadecanoyl-CoA | cytoplasm | - | - | -
FACOAL200: Fatty-acid--CoA ligase | Arachidic acid + ATP + CoA <-> AMP + Arachidyl coenzyme A + Diphosphate | cytoplasm | - | - | -
FACOAL203: Fatty-acid--CoA ligase | ATP + CoA + Dihomo-gamma-linolenic acid (n-6) <-> AMP + Dihomo-gamma-linolenyl coenzyme A + Diphosphate | cytoplasm | - | - | -
FACOAL204: Fatty-acid--CoA ligase | Arachidonic acid + ATP + CoA <-> AMP + C20:4-CoA + Diphosphate | cytoplasm | 6.2.1.15 | - | -
FACOAL2042: Fatty-acid--CoA ligase | ATP + CoA + Eicosatetranoic acid <-> AMP + Eicosatetranoyl coenzyme A + Diphosphate | cytoplasm | - | - | -
FACOAL205: Fatty-acid--CoA ligase | ATP + CoA + Timnodonic acid C20:5, n-3 <-> AMP + Diphosphate + Timnodonyl coenzyme A | cytoplasm | - | - | -
FACOAL206: Fatty-acid--CoA ligase | ATP + CoA + Phytanic acid <-> AMP + Phytanoyl-CoA(4-) + Diphosphate | cytoplasm | 6.2.1.24 | - | -
FACOAL224: Fatty-acid--CoA ligase | Adrenic acid + ATP + CoA <-> Adrenyl coenzyme A + AMP + Diphosphate | cytoplasm | - | - | -
FACOAL2251: Fatty-acid--CoA ligase | ATP + CoA + Docosa-4,7,10,13,16-pentaenoic acid (n-6) <-> AMP + Docosa-4,7,10,13,16-pentaenoyl coenzyme A + Diphosphate | cytoplasm | - | - | -
FACOAL2252: Fatty-acid--CoA ligase | ATP + Clupanodonic acid + CoA <-> AMP + Clupanodonyl CoA + Diphosphate | cytoplasm | - | - | -
FACOAL240: Fatty-acid--CoA ligase | ATP + CoA + Lignoceric acid <-> AMP + Lignocericyl coenzyme A + Diphosphate | cytoplasm | - | - | -
FACOAL241: Fatty-acid--CoA ligase | ATP + CoA + Nervonic acid <-> AMP + Nervonyl coenzyme A + Diphosphate | cytoplasm | - | - | -
FACOAL244_1: Fatty-acid--CoA ligase | ATP + CoA + Tetracosatetraenoic acid n-6 <-> AMP + Diphosphate + Tetracosatetraenoyl coenzyme A | cytoplasm | - | - | -
FACOAL245_1: Fatty-acid--CoA ligase | ATP + CoA + Tetracosapentaenoic acid, n-6 <-> AMP + Diphosphate + Tetracosapentaenoyl coenzyme A, n-6 | cytoplasm | - | - | -
FACOAL245_2: Fatty-acid--CoA ligase | ATP + CoA + Tetracosapentaenoic acid, n-3 <-> AMP + Diphosphate + Tetracosapentaenoyl coenzyme A, n-3 | cytoplasm | - | - | -
FACOAL246_1: Fatty-acid--CoA ligase | ATP + CoA + Tetracosahexaenoic acid, n-3 <-> AMP + Diphosphate + Tetracosahexaenoyl coenzyme A | cytoplasm | - | - | -
FACOAL260: Fatty-acid--CoA ligase (n-C26:0) | ATP + CoA + Hexacosanoate n C260 <-> AMP + Hexacosanoyl CoA n C260CoA + Diphosphate | cytoplasm | - | - | -
FAOXC161802m: Beta oxidation  fatty acid | 4 CoA + 3 FAD + 4 H2O + Trans-Hexadec-2-enoyl-CoA + 4 NAD+ -> 4 Acetyl-CoA + 3 FADH2 + 4 H+ + 4 NADH + Octanoyl-CoA (n-C8:0CoA) | mitochondrion | - | - | -